Biosynthesis of unsaturated fatty acids in Oscillibacter valericigenes (strain DSM 18026 / NBRC 101213 / Sjm18-20)
Subsystem of Path2Models BMID000000141201, a genome-scale metabolic model of Oscillibacter valericigenes (strain DSM 18026 / NBRC 101213 / Sjm18-20). It holds 5 reactions and 7 genes.
The model assigns no subsystems; reactions are grouped by the KEGG pathway of their KEGG reaction, so a group may be only a fragment of its pathway. Arrows are two-way because the pipeline did not curate directions.

- H2O + (2E)-Octadecenoyl-[acp] ⇌ 3-Hydroxyoctadecanoyl-[acp] in the intracellular. R07764 (EC 4.2.1.134), encoded by OBV_37320. KEGG R07764.
- H(+) + 3-Oxostearoyl-[acp] + NADPH ⇌ 3-Hydroxyoctadecanoyl-[acp] + NADP(+) in the intracellular. R07763 (EC 1.1.1.100), encoded by OBV_34500 or OBV_37340 or OBV_38060 or OBV_40660. KEGG R07763.
- H(+) + 3-oxooctadecanoyl-CoA(4-) + NADPH ⇌ 3-hydroxyoctadecanoyl-CoA(4-) + NADP(+) in the intracellular. R07759 (EC 1.1.1.-, 1.1.1.211, 1.1.1.330), encoded by OBV_34500 or OBV_37340 or OBV_38060 or OBV_40660. KEGG R07759.
- CO(2) + 3-Oxostearoyl-[acp] + holo-[acyl-carrier protein] ⇌ carboxyacetyl-[acyl-carrier protein] + palmitoyl-[acyl-carrier protein] in the intracellular. R07762 (EC 2.3.1.179, 2.3.1.199, 2.3.1.41), encoded by OBV_37330. KEGG R07762.
- H(+) + NADH(2-) + (2E)-Octadecenoyl-[acp] ⇌ Octadecanoyl-[acyl-carrier protein] + NAD(+) in the intracellular. R07765 (EC 1.3.1.93), encoded by OBV_37360. KEGG R07765.

Genes: OBV_37320, OBV_37330, OBV_34500, OBV_37340, OBV_38060, OBV_40660, OBV_37360